# Cardiolipin Biosynthesis CL(12:0/15:1(9Z)/18:1(9Z)/23:1(9Z)) (PW007124)

Organism: Saccharomyces cerevisiae S288C
Source: YMDB

## Reactions of these enzymes among the pathway's metabolites
1. PA(12:0/15:1(9Z)) + Hydrogen Ion + Cytidine triphosphate => Pyrophosphate + CDP-DG(12:0/15:1(9Z)); enzyme: Phosphatidate cytidylyltransferase (CDS1), Phosphatidate cytidylyltransferase, mitochondrial (TAM41)
2. CDP-DG(12:0/15:1(9Z)) + Glycerol 3-phosphate => PGP(16:0/16:0) + Hydrogen Ion + Cytidine monophosphate; enzyme: CDP-diacylglycerol--glycerol-3-phosphate 3-phosphatidyltransferase (PGS1)
3. PGP(16:0/16:0) + water => phosphate + PG(16:0/16:0); enzyme: Phosphatidylglycerophosphatase GEP4, mitochondrial (GEP4)
4. PG(16:0/16:0) + CDP-DG(18:1(9Z)/23:1(9Z)) => Cytidine monophosphate + Hydrogen Ion + CL(12:0/15:1(9Z)/18:1(9Z)/23:1(9Z)); enzyme: Cardiolipin synthase (CRD1)
5. CL(12:0/15:1(9Z)/18:1(9Z)/23:1(9Z)) => 1-MLCL(0:0/12:0/15:1(9Z)/18:1(9Z)); enzyme: Cld1p (N1P9W4)
6. 2-MLCL(12:0/15:1(9Z)/18:1(9Z)/0:0) => CL(12:0/15:1(9Z)/18:1(9Z)/23:1(9Z)); enzyme: Taz1p (N1NWI7)

## Proteins
Probable 1-acyl-sn-glycerol-3-phosphate acyltransferase (SLC1, YDL052C, P33333); Glycerol-3-phosphate O-acyltransferase 1 (GPT1, YBL011W, P32784); Glycerol-3-phosphate O-acyltransferase 2 (GPT2, YKR067W, P36148); Lysophospholipid acyltransferase (ALE1, YOR175C, Q08548); CDP-diacylglycerol--glycerol-3-phosphate 3-phosphatidyltransferase (PGS1, YCL004W, P25578); Phosphatidate cytidylyltransferase (CDS1, YBR029C, P38221); Cardiolipin synthase (CRD1, YDL142C, Q07560); Lipase 5 (TGL5, YOR081C, Q12043); Lipase 4 (TGL4, YKR089C, P36165); Phosphatidylglycerophosphatase GEP4, mitochondrial (GEP4, YHR100C, P38812); Taz1p (N1NWI7); Cld1p (N1P9W4); Mitochondrial distribution and morphology protein 35 (MDM35, YKL053C-A, O60200); Mitochondrial distribution and morphology protein 10 (MDM10, YAL010C, P18409); Maintenance of mitochondrial morphology protein 1 (MMM1, YLL006W, P41800); Mitochondrial distribution and morphology protein 34 (MDM34, YGL219C, P53083); Phosphatidate cytidylyltransferase, mitochondrial (TAM41, YGR046W, P53230); Protein UPS1, mitochondrial (UPS1, YLR193C, Q05776); Lysophosphatidic acid:oleoyl-CoA acyltransferase 1 (LOA1, YPR139C, Q06508); Mitochondrial distribution and morphology protein 12 (MDM12, YOL009C, Q92328)

## Metabolites
Coenzyme A; Glycerol 3-phosphate; Pyrophosphate; LPA(16:0/0:0); Cytidine triphosphate; Palmityl-CoA; Dihydroxyacetone phosphate; Cytidine monophosphate; NADPH; NADP; hexadec-2-enoyl-CoA; palmitoyl-CoA; hydron; water; phosphate; PA(16:0/16:1(9Z)); CL(12:0/15:1(9Z)/18:1(9Z)/23:1(9Z)); 1-MLCL(0:0/12:0/15:1(9Z)/18:1(9Z)); 2-MLCL(12:0/15:1(9Z)/18:1(9Z)/0:0); CDP-DG(12:0/15:1(9Z)); CDP-DG(18:1(9Z)/23:1(9Z)); PA(12:0/15:1(9Z)); PGP(16:0/16:0); PG(16:0/16:0); Glycerone phosphate